One subsystem of 1262775.0 (lanl/friendlyNets), a genome-scale metabolic model of Clostridium sp. CAG:138: 3 reactions and 4 genes.
The model file names no subsystems; reactions are grouped by the subsystem or pathway that their identifiers have in BiGG, VMH, KEGG or MetaCyc, so a group may be only a fragment of its pathway.

1. D-Fructose 1-phosphate D-glyceraldehyde-3-phosphate-lyase, EC 4.1.2.13
   D-fructose-1-phosphate <-> D-Glyceraldehyde + Glycerone-phosphate  (cytosol)
   Genes: CDA52941.1

2. D-Mannose 6-phosphate 1,6-phosphomutase, EC 5.4.2.8
   D-mannose-6-phosphate <-> D-Mannose1-phosphate  (cytosol)
   Genes: CDA53096.1 or CDA50970.1 or CDA51607.1

3. ATP:D-fructose 6-phosphotransferase, EC 2.7.1.1, 2.7.1.4
   ATP + D-Fructose -> 6-O-phosphonato-beta-D-fructofuranose + ADP + H+  (cytosol)

Genes: CDA52941.1, CDA53096.1, CDA50970.1, CDA51607.1

Subsystem: Fructose and mannose metabolism